One subsystem of Path2Models BMID000000142451, a genome-scale metabolic model of Streptomyces albus J1074: 13 reactions and 11 genes.
The model assigns no subsystems; reactions are grouped by the KEGG pathway of their KEGG reaction, so a group may be only a fragment of its pathway. Arrows are two-way because the pipeline did not curate directions.

- glycerone phosphate ⇌ D-glyceraldehyde 3-phosphate in the intracellular. D-glyceraldehyde-3-phosphate aldose-ketose-isomerase (EC 5.3.1.1), encoded by XNR_4921.
- beta-D-glucose 6-phosphate(2-) ⇌ 1D-myo-inositol 3-phosphate(2-) in the intracellular. 1D-myo-inositol-3-phosphate lyase (isomerizing) (EC 5.5.1.4), encoded by XNR_0388 or XNR_2985.
- H2O + 1D-myo-inositol 3-phosphate(2-) ⇌ myo-inositol + phosphate in the intracellular. 1D-myo-Inositol 3-phosphate phosphohydrolase (EC 3.1.3.25), encoded by XNR_1012.
- H(+) + NADH(2-) + 2,4,6/3,5-pentahydroxycyclohexanone ⇌ myo-inositol + NAD(+) in the intracellular. myo-Inositol:NAD+ 2-oxidoreductase (EC 1.1.1.18), encoded by XNR_0558.
- H2O + 1D-myo-inositol 4-phosphate(2-) ⇌ myo-inositol + phosphate in the intracellular. 1D-myo-Inositol 4-phosphate phosphohydrolase (EC 3.1.3.25), encoded by XNR_1012.
- H2O + 1D-myo-inositol 1-phosphate(2-) ⇌ myo-inositol + phosphate in the intracellular. 1D-myo-Inositol 1-phosphate phosphohydrolase (EC 3.1.3.25), encoded by XNR_1012.
- CoA + 3-oxopropanoate + NAD(+) ⇌ NADH(2-) + CO(2) + acetyl-CoA(4-) in the intracellular. 3-Oxopropanoate:NAD+ oxidoreductase (decarboxylating, CoA-acetylating) (EC 1.2.1.-, 1.2.1.18, 1.2.1.27), encoded by XNR_0154 or XNR_4241.
- CO(2) + acetyl-CoA(4-) + NADPH ⇌ CoA + 3-oxopropanoate + NADP(+) in the intracellular. 3-Oxopropanoate:NADP+ oxidoreductase (decarboxylating, CoA-acetylating) (EC 1.2.1.-, 1.2.1.18), encoded by XNR_0154 or XNR_4241.
- H(+) + NADH(2-) + 2D-2,3,5/4,6-pentahydroxycyclohexanone ⇌ 1D-chiro-inositol + NAD(+) in the intracellular. D-chiro-inositol:NAD+ oxidoreductase (EC 1.1.1.18, 1.1.1.n6), encoded by XNR_0558.
- H(+) + 3D-3,5/4-trihydroxycyclohexane-1,2-dione + H2O ⇌ 2,4,6/3,5-pentahydroxycyclohexanone in the intracellular. 2,4,6/3,5-Pentahydroxycyclohexanone hydro-lyase (EC 4.2.1.44), encoded by XNR_4236.
- H(+) + 3D-3,5/4-trihydroxycyclohexane-1,2-dione + H2O ⇌ H(+) + 5-deoxy-D-glucuronate in the intracellular. 3D-(3,5/4)-Trihydroxycyclohexane-1,2-dione acylhydrolase (decyclizing) (EC 3.7.1.-, 3.7.1.n2), encoded by XNR_4240.
- 5-dehydro-2-deoxy-D-gluconate ⇌ 5-deoxy-D-glucuronate in the intracellular. 5-Deoxy-glucuranate isomerase (EC 5.3.1.-, 5.3.1.n1), encoded by XNR_4239.
- H(+) + 6-phosphonato-5-dehydro-2-deoxy-D-gluconate(3-) + ADP ⇌ 5-dehydro-2-deoxy-D-gluconate + ATP in the intracellular. ATP:5-dehydro-2-deoxy-D-gluconate 6-phosphotransferase (EC 2.7.1.92), encoded by XNR_4237.

Subsystem: Inositol phosphate metabolism